One subsystem of JX_bin_27_pep (JianfengLiu1/Biohydrogen_GEMs_iMeta), a genome-scale metabolic model of an organism or community that the file does not name: 15 reactions and 16 genes.
The model file names no subsystems; reactions are grouped by the subsystem or pathway that their identifiers have in BiGG, VMH, KEGG or MetaCyc, so a group may be only a fragment of its pathway.

1. Enolase, EC 4.2.1.11
   D-Glycerate 2-phosphate <-> H2O + Phosphoenolpyruvate  (cytosol)
   Genes: JX_bin_27_GM001216

2. Pyruvate kinase, EC 2.7.1.40
   ADP + H+ + Phosphoenolpyruvate -> ATP + Pyruvate  (cytosol)
   Genes: JX_bin_27_GM000472

3. Glycine-cleavage complex, EC 1.8.1.4
   Dihydrolipolprotein H2S2X + NAD+ -> H+ + Lipoylprotein S2X + NADH  (cytosol)
   Genes: JX_bin_27_GM000225

4. Glucose-1-phosphate adenylyltransferase, EC 2.7.7.27
   ATP + D-Glucose 1-phosphate + H+ -> ADPglucose + Diphosphate  (cytosol)
   Genes: JX_bin_27_GM000986

5. Hexokinase (D-glucose:ATP), EC 2.7.1.1, 2.7.1.2
   ATP + D-Glucose -> ADP + D-Glucose 6-phosphate + H+  (cytosol)
   Genes: JX_bin_27_GM000732

6. Glucose-6-phosphate isomerase, EC 5.3.1.9
   D-Glucose 6-phosphate <-> D-Fructose 6-phosphate  (cytosol)
   Genes: JX_bin_27_GM001277

7. Phosphofructokinase, EC 2.7.1.11
   ATP + D-Fructose 6-phosphate -> ADP + D-Fructose 1,6-bisphosphate + H+  (cytosol)
   Genes: JX_bin_27_GM000473

8. Fructose-bisphosphate aldolase, EC 4.1.2.13
   D-Fructose 1,6-bisphosphate <-> Dihydroxyacetone phosphate + Glyceraldehyde 3-phosphate  (cytosol)
   Genes: JX_bin_27_GM001425

9. Triose-phosphate isomerase, EC 5.3.1.1
   Dihydroxyacetone phosphate <-> Glyceraldehyde 3-phosphate  (cytosol)
   Genes: JX_bin_27_GM001218 or JX_bin_27_GM001219

10. Glyceraldehyde-3-phosphate dehydrogenase, EC 1.2.1.12, 1.2.1.59
   Glyceraldehyde 3-phosphate + NAD+ + Phosphate <-> 3-Phospho-D-glyceroyl phosphate + H+ + NADH  (cytosol)
   Genes: JX_bin_27_GM001220 or JX_bin_27_GM001279

11. Glyceraldehyde-3-phosphate dehydrogenase (NAD(P)+) (phosphorylating), EC 1.2.1.13, 1.2.1.59
   3-Phospho-D-glyceroyl phosphate + H+ + NADPH -> Glyceraldehyde 3-phosphate + NADP+ + Phosphate  (cytosol)
   Genes: JX_bin_27_GM001220

12. Phosphoglycerate kinase, EC 2.7.2.3
   3-Phospho-D-glycerate + ATP <-> 3-Phospho-D-glyceroyl phosphate + ADP  (cytosol)
   Genes: JX_bin_27_GM001219

13. Fructose-bisphosphatase, EC 3.1.3.11
   D-Fructose 1,6-bisphosphate + H2O -> D-Fructose 6-phosphate + Phosphate  (cytosol)
   Genes: JX_bin_27_GM001423

14. Phosphoglucomutase, EC 5.4.2.2, 5.4.2.5
   D-Glucose 1-phosphate <-> Alpha-D-glucose 6 phosphate  (cytosol)
   Genes: JX_bin_27_GM000643

15. Phosphoglycerate mutase, EC 5.4.2.1, 5.4.2.11, 5.4.2.12
   D-Glycerate 2-phosphate <-> 3-Phospho-D-glycerate  (cytosol)
   Genes: JX_bin_27_GM000462 or JX_bin_27_GM001217

Subsystem: Glycolysis / Gluconeogenesis